KBase model GCF_000209675.1: Fatty acid elongation
Organism: Gallibacterium anatis UMN179
17 reactions and 3 genes.
The model file names no subsystems; reactions are grouped by the subsystem or pathway that their identifiers have in BiGG, VMH, KEGG or MetaCyc, so a group may be only a fragment of its pathway.

- NAD + (S)-3-Hydroxyhexadecanoyl-CoA <-> NADH + H+ + 3-Oxopalmitoyl-CoA in the cytosol. (S)-3-Hydroxyhexadecanoyl-CoA:NAD+ oxidoreductase (EC 1.1.1.211, 1.1.1.35), encoded by UMN179_RS07465. KEGG R04737.
- Acetyl-CoA + Myristoyl-CoA <-> CoA + 3-Oxopalmitoyl-CoA in the cytosol. myristoyl-CoA:acetylCoA C-myristoyltransferase (EC 2.3.1.155, 2.3.1.16), encoded by UMN179_RS07460. KEGG R03991.
- Acetyl-CoA + Hexanoyl-CoA <-> CoA + 3-Oxooctanoyl-CoA in the cytosol. Hexanoyl-CoA:acetyl-CoA C-acyltransferase (EC 2.3.1.16), encoded by UMN179_RS07460. KEGG R04747.
- NAD + (S)-Hydroxyoctanoyl-CoA <-> NADH + H+ + 3-Oxooctanoyl-CoA in the cytosol. (S)-Hydroxyoctanoyl-CoA:NAD+ oxidoreductase (EC 1.1.1.211, 1.1.1.35), encoded by UMN179_RS07465. KEGG R04745.
- (S)-Hydroxydecanoyl-CoA <-> H2O + (2E)-Decenoyl-CoA in the cytosol. (S)-Hydroxydecanoyl-CoA hydro-lyase (EC 4.2.1.17, 4.2.1.74), encoded by UMN179_RS08305 and UMN179_RS07465. KEGG R04744.
- (S)-3-Hydroxydodecanoyl-CoA <-> H2O + (2E)-Dodecenoyl-CoA in the cytosol. (S)-3-Hydroxydodecanoyl-CoA hydro-lyase (EC 4.2.1.17, 4.2.1.74), encoded by UMN179_RS08305 and UMN179_RS07465. KEGG R04170.
- NAD + (S)-3-Hydroxytetradecanoyl-CoA <-> NADH + H+ + 3-Oxotetradecanoyl-CoA in the cytosol. (S)-3-Hydroxytetradecanoyl-CoA:NAD+ oxidoreductase (EC 1.1.1.211, 1.1.1.35), encoded by UMN179_RS07465. KEGG R04739.
- Acetyl-CoA + Lauroyl-CoA <-> CoA + 3-Oxotetradecanoyl-CoA in the cytosol. Lauroyl-CoA:acetyl-CoA C-acyltransferase (EC 2.3.1.16), encoded by UMN179_RS07460. KEGG R03858.
- (S)-3-Hydroxyhexadecanoyl-CoA <-> H2O + (2E)-Hexadecenoyl-CoA in the cytosol. (S)-3-Hydroxyhexadecanoyl-CoA hydro-lyase (EC 4.2.1.17, 4.2.1.74), encoded by UMN179_RS08305 and UMN179_RS07465. KEGG R04738.
- NAD + (S)-Hydroxydecanoyl-CoA <-> NADH + H+ + 3-Oxodecanoyl-CoA in the cytosol. (S)-Hydroxydecanoyl-CoA:NAD+ oxidoreductase (EC 1.1.1.211, 1.1.1.35), encoded by UMN179_RS07465. KEGG R04743.
- Acetyl-CoA + Octanoyl-CoA <-> CoA + 3-Oxodecanoyl-CoA in the cytosol. Octanoyl-CoA:acetyl-CoA C-acyltransferase (EC 2.3.1.16), encoded by UMN179_RS07460. KEGG R03778.
- (S)-Hydroxyoctanoyl-CoA <-> H2O + (2E)-Octenoyl-CoA in the cytosol. (S)-Hydroxyoctanoyl-CoA hydro-lyase (EC 4.2.1.17, 4.2.1.74), encoded by UMN179_RS08305 and UMN179_RS07465. KEGG R04746.
- Acetyl-CoA + Decanoyl-CoA <-> CoA + 3-Oxododecanoyl-CoA in the cytosol. Decanoyl-CoA:acetyl-CoA C-acyltransferase (EC 2.3.1.16), encoded by UMN179_RS07460. KEGG R04742.
- NAD + (S)-3-Hydroxydodecanoyl-CoA <-> NADH + H+ + 3-Oxododecanoyl-CoA in the cytosol. (S)-3-Hydroxydodecanoyl-CoA:NAD+ oxidoreductase (EC 1.1.1.211, 1.1.1.35), encoded by UMN179_RS07465. KEGG R04741.
- NAD + (S)-Hydroxyhexanoyl-CoA <-> NADH + H+ + 3-Oxohexanoyl-CoA in the cytosol. (S)-Hydroxyhexanoyl-CoA:NAD+ oxidoreductase (EC 1.1.1.211, 1.1.1.35), encoded by UMN179_RS07465. KEGG R04748.
- Acetyl-CoA + Butyryl-CoA <-> CoA + 3-Oxohexanoyl-CoA in the cytosol. butanoyl-CoA:acetyl-CoA C-butanoyltransferase (EC 2.3.1.16, 2.3.1.9), encoded by UMN179_RS07460 or UMN179_RS07460. KEGG R01177.
- (S)-3-Hydroxytetradecanoyl-CoA <-> H2O + (2E)-Tetradecenoyl-CoA in the cytosol. (S)-3-Hydroxytetradecanoyl-CoA hydro-lyase (EC 4.2.1.17, 4.2.1.74), encoded by UMN179_RS08305 and UMN179_RS07465. KEGG R04740.